One subsystem of GCF_916862475 (apachecolab/GEM-Generation-Pipeline), a genome-scale metabolic model of an organism or community that the file does not name: 4 reactions and 4 genes.
The model file names no subsystems; reactions are grouped by the subsystem or pathway that their identifiers have in BiGG, VMH, KEGG or MetaCyc, so a group may be only a fragment of its pathway.

reaction | equation | compartment | EC | gene rule | PMID
ATAH_1 | Allantoate + H2O ⇌ (-)-Ureidoglycolate + Urea | cytosol | - | WP_056862199.1 | -
GDPDPKE | ATP + GTP + 6 H+ → AMP + PppGpp | cytosol | - | WP_228941715.1 | -
GDTPR | H2O + PppGpp → 8 H+ + Phosphate + Guanosine 3',5'-bis(diphosphate) | cytosol | - | WP_228941420.1 or WP_228941715.1 | -
Nucleoside diphosphate kinase  ATPIDP | ATP + IDP ⇌ ADP + ITP | cytosol | 2.7.4.6 | WP_193661368.1 | -

Subsystem: Purine metabolism